Sphingomonas_sp_MAG_01_testmultiplegenomes (TheMEMOLab/SalmonMicrobialGenomeAtlas_SMGA): Glycine, serine, alanine, and threonine metabolism
Organism: an organism or community that the file does not name
20 reactions and 31 genes.

reaction | equation | compartment | EC | gene rule | PMID
ASPKi: aspartate kinase, irreversible | L-aspartate + ATP -> 4-Phospho-L-aspartate + ADP | cytosol | - | Sphingomonas_sp._MAG_01__testmultiplegenomes.RAST.CDS.1929 | -
ASAD: aspartate-semialdehyde dehydrogenase | L-Aspartate 4-semialdehyde + Nicotinamide adenine dinucleotide phosphate + hydrogenphosphate <-> 4-Phospho-L-aspartate + proton + Nicotinamide adenine dinucleotide phosphate - reduced | cytosol | 1.2.1.11 | Sphingomonas_sp._MAG_01__testmultiplegenomes.RAST.CDS.3908 or Sphingomonas_sp._MAG_01__testmultiplegenomes.RAST.CDS.1383 | -
CHOLD: choline dehydrogenase | Choline + Nicotinamide adenine dinucleotide -> betaine aldehyde + proton + Nicotinamide adenine dinucleotide - reduced | cytosol | 1.1.1, 1.1.1.1 | Sphingomonas_sp._MAG_01__testmultiplegenomes.RAST.CDS.3372 or Sphingomonas_sp._MAG_01__testmultiplegenomes.RAST.CDS.2269 or Sphingomonas_sp._MAG_01__testmultiplegenomes.RAST.CDS.711 or Sphingomonas_sp._MAG_01__testmultiplegenomes.RAST.CDS.3811 or Sphingomonas_sp._MAG_01__testmultiplegenomes.RAST.CDS.1200 or Sphingomonas_sp._MAG_01__testmultiplegenomes.RAST.CDS.1192 | -
GLYD: glycerate dehydrogenase | proton + 3-hydroxypyruvate + Nicotinamide adenine dinucleotide - reduced <-> D-glycerate + Nicotinamide adenine dinucleotide | cytosol | - | Sphingomonas_sp._MAG_01__testmultiplegenomes.RAST.CDS.3787 | -
GLYDy: Glycerate dehydrogenase (NADP) | proton + 3-hydroxypyruvate + Nicotinamide adenine dinucleotide phosphate - reduced <-> D-glycerate + Nicotinamide adenine dinucleotide phosphate | cytosol | - | Sphingomonas_sp._MAG_01__testmultiplegenomes.RAST.CDS.3787 | -
HSDx: homoserine dehydrogenase (NADH) | L-homoserine + Nicotinamide adenine dinucleotide <-> L-Aspartate 4-semialdehyde + proton + Nicotinamide adenine dinucleotide - reduced | cytosol | - | Sphingomonas_sp._MAG_01__testmultiplegenomes.RAST.CDS.2937 | -
HSDy: homoserine dehydrogenase (NADPH) | L-homoserine + Nicotinamide adenine dinucleotide phosphate <-> L-Aspartate 4-semialdehyde + proton + Nicotinamide adenine dinucleotide phosphate - reduced | cytosol | 1.1.1.3 | Sphingomonas_sp._MAG_01__testmultiplegenomes.RAST.CDS.2937 | -
HSK: homoserine kinase | ATP + L-homoserine -> ADP + proton + O-phosphonato-L-homoserine(2-) | cytosol | 2.7.1.39 | Sphingomonas_sp._MAG_01__testmultiplegenomes.RAST.CDS.1711 | -
THRS: Threonine Synthase | Water + O-phosphonato-L-homoserine(2-) -> hydrogenphosphate + L-threonine | cytosol | 4.2.3.1 | Sphingomonas_sp._MAG_01__testmultiplegenomes.RAST.CDS.2654 | -
THRAr: Threonine Aldolase | L-threonine <-> Acetaldehyde + Glycine | cytosol | - | Sphingomonas_sp._MAG_01__testmultiplegenomes.RAST.CDS.3616 or Sphingomonas_sp._MAG_01__testmultiplegenomes.RAST.CDS.3507 | -
ALAS: 5-aminolevulinate synthase | Glycine + proton + Succinyl-CoA -> 5-Amino-4-oxopentanoate + Carbon dioxide + Coenzyme A | cytosol | - | Sphingomonas_sp._MAG_01__testmultiplegenomes.RAST.CDS.3867 | -
GCCa: glycine-cleavage complex | Glycine + proton + Lipoylprotein -> S-Aminomethyldihydrolipoylprotein + Carbon dioxide | cytosol | 1.4.4.2 | Sphingomonas_sp._MAG_01__testmultiplegenomes.RAST.CDS.3559 or Sphingomonas_sp._MAG_01__testmultiplegenomes.RAST.CDS.3560 | -
GCCb: glycine cleavage complex | S-Aminomethyldihydrolipoylprotein + 5,6,7,8-Tetrahydrofolate -> Dihydrolipolprotein + 5,10-Methylenetetrahydrofolate + Ammonium | cytosol | 2.1.2.10 | Sphingomonas_sp._MAG_01__testmultiplegenomes.RAST.CDS.1708 and Sphingomonas_sp._MAG_01__testmultiplegenomes.RAST.CDS.1707 | -
GCCc: glycine-cleavage complex | Dihydrolipolprotein + Nicotinamide adenine dinucleotide -> proton + Lipoylprotein + Nicotinamide adenine dinucleotide - reduced | cytosol | 1.8.1.4 | Sphingomonas_sp._MAG_01__testmultiplegenomes.RAST.CDS.1694 or Sphingomonas_sp._MAG_01__testmultiplegenomes.RAST.CDS.115 | -
GHMT2r: Glycine Hydroxymethyltransferase, Reversible | L-serine + 5,6,7,8-Tetrahydrofolate <-> Glycine + Water + 5,10-Methylenetetrahydrofolate | cytosol | 2.1.2.1 | Sphingomonas_sp._MAG_01__testmultiplegenomes.RAST.CDS.3870 | -
THRD_L: L-Threonine Deaminase | L-threonine -> 2-Oxobutanoate + Ammonium | cytosol | 4.3.1.19 | Sphingomonas_sp._MAG_01__testmultiplegenomes.RAST.CDS.2537 | -
PGCDr: 3-Phospho-D-glycerateNAD+ 2-oxidoreductase | 3-Phospho-D-glycerate + Nicotinamide adenine dinucleotide <-> 3-phosphonatooxypyruvate(3-) + proton + Nicotinamide adenine dinucleotide - reduced | cytosol | - | Sphingomonas_sp._MAG_01__testmultiplegenomes.RAST.CDS.914 or Sphingomonas_sp._MAG_01__testmultiplegenomes.RAST.CDS.1974 or Sphingomonas_sp._MAG_01__testmultiplegenomes.RAST.CDS.2686 | -
PSERT: Phosphoserine Transaminase | 3-phosphonatooxypyruvate(3-) + L-glutamate -> 2-Oxoglutarate + O-Phospho-L-serine | cytosol | 2.6.1.52 | Sphingomonas_sp._MAG_01__testmultiplegenomes.RAST.CDS.1973 or Sphingomonas_sp._MAG_01__testmultiplegenomes.RAST.CDS.318 | -
PSP_L: Phosphoserine Phosphatase (L-Serine) | Water + O-Phospho-L-serine -> hydrogenphosphate + L-serine | cytosol | 3.1.3.3 | Sphingomonas_sp._MAG_01__testmultiplegenomes.RAST.CDS.3442 or Sphingomonas_sp._MAG_01__testmultiplegenomes.RAST.CDS.2528 | -
THRA2i: L-allo-Threonine Aldolase | L-Allo-threonine -> Acetaldehyde + Glycine | cytosol | - | Sphingomonas_sp._MAG_01__testmultiplegenomes.RAST.CDS.3507 or Sphingomonas_sp._MAG_01__testmultiplegenomes.RAST.CDS.3616 | -